Sulfolipid Biosynthesis in an organism or community that the file does not name
Subsystem of ModelinRefCondition_adocbl_c (bgoli/cbmpy-dev), a genome-scale metabolic model of an organism or community that the file does not name. It holds 10 reactions.
The model file names no subsystems; reactions are grouped by the subsystem or pathway that their identifiers have in BiGG, VMH, KEGG or MetaCyc, so a group may be only a fragment of its pathway.

reaction | equation | compartment | EC | gene rule | PMID
UDP-6-sulfo-6-deoxyglucose sulfohydrolase | H+ + UDPglucose + Sulfite → H2O + UDP-6-sulfoquinovose | cytosol | 3.13.1.1 | - | -
sulfoquinovosyltransferase  (n-C18_2) | H2O + 1,2-Diacyl-sn-glycerol (dioctadec-9-12-dienoyl, n-C18_2) + UDP-6-sulfoquinovose → H+ + UDP + Sulfoquinovosyldiacylglycerol (n-C18_2) | cytosol | - | - | -
sulfoquinovosyltransferase  (n-C18_0) | H2O + 1,2-Diacyl-sn-glycerol (dioctadecanoyl, n-C18_0) + UDP-6-sulfoquinovose → H+ + UDP + Sulfoquinovosyldiacylglycerol (n-C18_0) | cytosol | - | - | -
sulfoquinovosyltransferase  (n-C18_1) | H2O + 1,2-Diacyl-sn-glycerol (dioctadec-9-enoyl, n-C18_1) + UDP-6-sulfoquinovose → H+ + UDP + Sulfoquinovosyldiacylglycerol (n-C18_1) | cytosol | - | - | -
sulfoquinovosyltransferase  (n-C18_4) | H2O + 1,2-Diacyl-sn-glycerol (dioctadec-6-9-12-15-tetraenoyl, n-C18_4) + UDP-6-sulfoquinovose → H+ + UDP + Sulfoquinovosyldiacylglycerol (n-C18_4) | cytosol | - | - | -
sulfoquinovosyltransferase  (n-C18_3) | H2O + 1,2-Diacyl-sn-glycerol (dioctadec-9-12-15-trienoyl, n-C18_3) + UDP-6-sulfoquinovose → H+ + UDP + Sulfoquinovosyldiacylglycerol (n-C18_3) | cytosol | - | - | -
sulfoquinovosyltransferase  (n-C16_1) | H2O + 1,2-Diacyl-sn-glycerol (dihexadec-9-enoyl, n-C16_1) + UDP-6-sulfoquinovose → H+ + UDP + Sulfoquinovosyldiacylglycerol (n-C16_1) | cytosol | - | - | -
sulfoquinovosyltransferase  (n-C16_0) | H2O + 1,2-Diacyl-sn-glycerol (dihexadecanoyl, n-C16_0) + UDP-6-sulfoquinovose → H+ + UDP + Sulfoquinovosyldiacylglycerol (n-C16_0) | cytosol | - | - | -
sulfoquinovosyltransferase  (n-C18_1) | H2O + 1,2-Diacyl-sn-glycerol (dioctadec-11-enoyl, n-C18_1) + UDP-6-sulfoquinovose → H+ + UDP + Sulfoquinovosyldiacylglycerol (n-C18_1) | cytosol | - | - | -
sulfoquinovosyltransferase  (n-C18_3) | H2O + 1,2-Diacyl-sn-glycerol (dioctadec-6-9-12-trienoyl, n-C18_3) + UDP-6-sulfoquinovose → H+ + UDP + Sulfoquinovosyldiacylglycerol (n-C18_3) | cytosol | - | - | -